Glutathione metabolism in Bacillus cereus F837/76
Subsystem of Path2Models BMID000000140619, a genome-scale metabolic model of Bacillus cereus F837/76. It holds 12 reactions and 17 genes.
The model assigns no subsystems; reactions are grouped by the KEGG pathway of their KEGG reaction, so a group may be only a fragment of its pathway. Arrows are two-way because the pipeline did not curate directions.

- CO(2) + D-ribulose 5-phosphate(2-) + NADPH <=> 6-phosphonatooxy-D-gluconate + NADP(+) in the intracellular. 6-phospho-D-gluconate:NADP+ 2-oxidoreductase (decarboxylating) (EC 1.1.1.-, 1.1.1.44), encoded by bcf_01005 or bcf_16730 or MetaCyc_GHGC_201_MONOMER or MetaCyc_GHGC_3346_MONOMER. KEGG R01528.
- H(+) + 6-phospho-2-dehydro-D-gluconate(3-) + NADPH <=> 6-phosphonatooxy-D-gluconate + NADP(+) in the intracellular. 6-phospho-D-gluconate:NADP+ 2-oxidoreductase (EC 1.1.1.43), encoded by MetaCyc_GHGC_4917_MONOMER. KEGG R02034.
- H(+) + 6-O-phosphono-D-glucono-1,5-lactone + NADPH <=> NADP(+) + beta-D-glucose 6-phosphate(2-) in the intracellular. D-glucose-6-phosphate:NADP+ 1-oxidoreductase (EC 1.1.1.49), encoded by bcf_16740 or MetaCyc_GHGC_3348_MONOMER. KEGG R00835, R02736.
- CO(2) + 2-oxoglutarate + NADPH <=> NADP(+) + isocitrate(3-) in the intracellular. Isocitrate:NADP+ oxidoreductase (decarboxylating) (EC 1.1.1.42), encoded by bcf_23005. KEGG R00267.
- H(+) + glutathione disulfide(2-) + NADPH <=> NADP(+) + 2 glutathione in the intracellular. glutathione:NADP+ oxidoreductase (EC 1.6.4.2, 1.8.1.7), encoded by MetaCyc_GHGC_3944_MONOMER. KEGG R00115.
- hydrogen peroxide + 2 glutathione <=> glutathione disulfide(2-) + 2 H2O in the intracellular. glutathione:hydrogen-peroxide oxidoreductase (EC 1.11.1.9), encoded by bcf_10475 or MetaCyc_GHGC_2095_MONOMER. KEGG R00274.
- lipid + glutathione disulfide(2-) + 2 H2O <=> alkyl hydroperoxide + 2 glutathione in the intracellular. glutathione:lipid-hydroperoxide oxidoreductase (EC 1.11.1.12), encoded by MetaCyc_GHGC_2095_MONOMER. KEGG R03167.
- H(+) + 5'-S-methyl-5'-thioadenosine + spermine(4+) <=> spermidine(3+) + S-adenosylmethioninaminium in the intracellular. S-adenosylmethioninamine:spermidine 3-aminopropyltransferase (EC 2.5.1.16, 2.5.1.22), encoded by bcf_26070 or bcf_26960. KEGG R02869.
- H(+) + spermidine(3+) + 5'-S-methyl-5'-thioadenosine <=> putrescine + S-adenosylmethioninaminium in the intracellular. S-adenosylmethioninamine:putrescine 3-aminopropyltransferase (EC 2.5.1.16), encoded by bcf_26070 or bcf_26960 or MetaCyc_GHGC_5214_MONOMER or MetaCyc_GHGC_5392_MONOMER. KEGG R01920.
- H(+) + 5'-S-methyl-5'-thioadenosine + aminopropylcadaverine <=> S-adenosylmethioninaminium + cadaverine in the intracellular. S-adenosylmethioninamine:cadaverine 3-aminopropyltransferase (EC 2.5.1.16), encoded by bcf_26070 or bcf_26960. KEGG R08359.
- H2O + L-cysteinylglycine <=> glycine + L-cysteine zwitterion in the intracellular. L-cysteinylglycine dipeptidase (EC 3.4.11.1, 3.4.11.2, 3.4.11.23, 3.4.13.-, 3.4.13.18, 3.4.13.3), encoded by bcf_24675 or bcf_12500. KEGG R00899.
- H2O + R-S-Cysteinylglycine <=> S-alkyl-L-cysteine + glycine in the intracellular. R04951 (EC 3.4.11.1, 3.4.11.2, 3.4.11.23, 3.4.13.-), encoded by bcf_24675 or bcf_12500. KEGG R04951.